NAD Metabolism in an organism or community that the file does not name
Subsystem of SRR9220617.asm1 (Gibbons-Lab/2021_microbiome_course_data), a genome-scale metabolic model of an organism or community that the file does not name. It holds 5 reactions and 6 genes.
The model file names no subsystems; reactions are grouped by the subsystem or pathway that their identifiers have in BiGG, VMH, KEGG or MetaCyc, so a group may be only a fragment of its pathway.

1. Deamino-NAD+ nucleotidohydrolase, EC 3.6.1.22, 3.6.1.9
   Deamino-NAD+ + H2O => AMP + 2 H+ + Nicotinate D-ribonucleotide  (cytosol)
   Genes: k141_136_11
   KEGG R03004; MetaNetX MNXR97624

2. 5'-nucleotidase, EC 3.1.3.-, 3.1.3.5
   H2O + Nicotinate D-ribonucleotide => Nicotinate D-ribonucleoside + Phosphate  (cytosol)
   Genes: k141_134_14 or k141_165_255 or k141_87_111
   Rhea 30935, 30936; KEGG R03346; MetaNetX MNXR102027

3. Nicotinate-mononucleotide adenylyltransferase, EC 6.3.5.1
   ATP + Deamino-NAD+ + L-Glutamine + H2O => AMP + L-Glutamate + H+ + Nicotinamide adenine dinucleotide + Diphosphate  (cytosol)
   Genes: k141_51_129
   Rhea 24384, 24385; KEGG R00257; MetaNetX MNXR97678

4. Nicotinamide ribonucleotide phosphohydrolase, EC 3.1.3.-, 3.1.3.5
   H2O + NMN => Phosphate + N Ribosylnicotinamide  (cytosol)
   Genes: k141_134_14 or k141_165_255 or k141_87_111
   Rhea 30815, 30816; KEGG R02323; MetaNetX MNXR101970

5. Purine nucleoside phosphorylase, EC 2.4.2.1
   Phosphate + N Ribosylnicotinamide <=> H+ + Nicotinamide + Alpha-D-Ribose 1-phosphate  (cytosol)
   Genes: k141_86_145
   KEGG R02294; MetaNetX MNXR103048

Genes: k141_136_11, k141_51_129, k141_134_14, k141_165_255, k141_87_111, k141_86_145